Citric Acid Cycle in an organism or community that the file does not name
Subsystem of iUTI89_1310 (pascalaldo/bigg_models_data), a genome-scale metabolic model of an organism or community that the file does not name. It holds 14 reactions and 21 genes.
The model file names no subsystems; reactions are grouped by the subsystem or pathway that their identifiers have in BiGG, VMH, KEGG or MetaCyc, so a group may be only a fragment of its pathway.

1. fumarate reductase (FRD3), EC 1.3.99.1
   2-Demethylmenaquinol 8 + Fumarate -> 2-Demethylmenaquinone 8 + Succinate  (cytosol)
   Genes: UTI89_C4751 and UTI89_C4752 and UTI89_C4753 and UTI89_C4754

2. succinyl-CoA synthetase (ADP-forming) (SUCOAS), EC 6.2.1.5
   ATP + CoA + Succinate <-> ADP + Phosphate + Succinyl-CoA  (cytosol)
   Genes: UTI89_C0723 and UTI89_C0724

3. fumarase (FUM), EC 4.2.1.2
   Fumarate + H2O <-> L-Malate  (cytosol)
   Genes: UTI89_C1800 or UTI89_C1799

4. malate dehydrogenase (MDH), EC 1.1.1.299, 1.1.1.37
   L-Malate + NAD+ <-> H+ + NADH + Oxaloacetate  (cytosol)
   Genes: UTI89_C3667

5. citrate synthase (CS), EC 2.3.3.1, 2.3.3.16, 2.3.3.3
   Acetyl-CoA + H2O + Oxaloacetate -> Citrate + CoA + H+  (cytosol)
   Genes: UTI89_C0715

6. aconitase (half-reaction A, Citrate hydro-lyase) (ACONTa), EC 4.2.1.3
   Citrate <-> cis-Aconitate + H2O  (cytosol)
   Genes: UTI89_C0131 or UTI89_C1547

7. aconitase (half-reaction B, Isocitrate hydro-lyase) (ACONTb), EC 4.2.1.3
   cis-Aconitate + H2O <-> Isocitrate  (cytosol)
   Genes: UTI89_C0131 or UTI89_C1547

8. isocitrate dehydrogenase (NADP) (ICDHyr), EC 1.1.1.42
   Isocitrate + NADP+ <-> 2-Oxoglutarate + CO2 + NADPH  (cytosol)
   Genes: UTI89_C1266

9. 2-Oxogluterate dehydrogenase (AKGDH), EC 1.2.1.52, 1.2.4.2, 1.8.1.4
   2-Oxoglutarate + CoA + NAD+ -> CO2 + NADH + Succinyl-CoA  (cytosol)
   Genes: UTI89_C0129 and UTI89_C0721 and UTI89_C0722

10. Citrate lyase (CITL), EC 4.1.3.6
   Citrate -> Acetate + Oxaloacetate  (cytosol)
   Genes: (UTI89_C0618 and UTI89_C0620 and UTI89_C0621) and UTI89_C0616

11. malate oxidase (MOX), EC 1.1.5.4
   L-Malate + O2 <-> Hydrogen peroxide + Oxaloacetate  (cytosol)

12. Malate dehydrogenase (ubiquinone 8 as acceptor) (MDH2)
   L-Malate + Ubiquinone-8 -> Oxaloacetate + Ubiquinol-8  (cytosol)
   Genes: UTI89_C2490

13. Malate dehydrogenase (menaquinone 8 as acceptor) (MDH3)
   L-Malate + Menaquinone 8 -> Menaquinol 8 + Oxaloacetate  (cytosol)
   Genes: UTI89_C2490

14. fumarate reductase (FRD2)
   Fumarate + Menaquinol 8 -> Menaquinone 8 + Succinate  (cytosol)
   Genes: UTI89_C4751 and UTI89_C4752 and UTI89_C4753 and UTI89_C4754

Genes: UTI89_C0131, UTI89_C1547, UTI89_C0129, UTI89_C0721, UTI89_C0722, UTI89_C0618, UTI89_C0620, UTI89_C0621, UTI89_C0616, UTI89_C0715, UTI89_C4751, UTI89_C4752, UTI89_C4753, UTI89_C4754, UTI89_C1800, UTI89_C1799, UTI89_C1266, UTI89_C3667, UTI89_C2490, UTI89_C0723, UTI89_C0724